3-chlorotoluene degradation II in an organism or community that the file does not name
Subsystem of filtered-Reactions.tbl (DriesClose/Validation-PaRMMoSaHN), a genome-scale metabolic model of an organism or community that the file does not name. It holds 6 reactions and 2 genes.

reaction | equation | compartment | EC | gene rule | PMID
4-hydroxybenzaldehyde:NAD+ oxidoreductase | H2O + NAD + p-Hydroxybenzaldehyde <-> 2 H+ + NADH + 4-Hydroxybenzoate | cytosol | 1.2.1.64 | BCPNCO_18690 | -
Benzaldehyde:NAD+ oxidoreductase | H2O + NAD + Benzaldehyde <-> 2 H+ + NADH + Benzoate | cytosol | 1.2.1.28 | BCPNCO_18690 | -
p-Methylbenzaldehyde:NADP+ oxidoreductase | H2O + NADP + p-Tolualdehyde <-> 2 H+ + NADPH + Toluate | cytosol | 1.2.1.7 | BCPNCO_18690 or BCPNCO_19415 | -
rxn03934 | H2O + NADP + o-Tolualdehyde <-> 2 H+ + NADPH + o-Toluate | cytosol | 1.2.1.7 | BCPNCO_18690 or BCPNCO_19415 | -
rxn03935 | H2O + NADP + m-Tolualdehyde <-> 2 H+ + NADPH + m-toluate | cytosol | 1.2.1.7 | BCPNCO_18690 or BCPNCO_19415 | -
3-hydroxybenzaldehyde:NAD+ oxidoreductase | H2O + NAD + 3-Hydroxybenzaldehyde <-> 2 H+ + NADH + 3-Hydroxybenzoate | cytosol | 1.2.1.64 | BCPNCO_18690 | -